Pathway: Metabolic pathways - Plasmodium berghei (part 2 of 3)
KEGG pathway pbe01100
Organism: Plasmodium berghei (Eukaryotes > Protists > Alveolates > Apicomplexans)
Genes are placed on KEGG's reference pathway by orthology. The organism may not use every step.

C5 isoprenoid biosynthesis, non-mevalonate pathway (module M00096, partly present):
5. 2-Phospho-4-(cytidine 5'-diphospho)-2-C-methyl-D-erythritol <=> 2-C-Methyl-D-erythritol 2,4-cyclodiphosphate. 2-Phospho-4-(cytidine 5'-diphospho)-2-C-methyl-D-erythritol <=> 2-C-Methyl-D-erythritol 2,4-cyclodiphosphate + CMP (R05637, EC 4.6.1.12). Catalysed by 2-C-methyl-D-erythritol 2,4-cyclodiphosphate synthase: PBANKA_0306400 (55147987).
6. 2-C-Methyl-D-erythritol 2,4-cyclodiphosphate <=> 1-Hydroxy-2-methyl-2-butenyl 4-diphosphate. 2-C-Methyl-D-erythritol 2,4-cyclodiphosphate + 2 Reduced ferredoxin <=> 1-Hydroxy-2-methyl-2-butenyl 4-diphosphate + H2O + 2 Oxidized ferredoxin (R08689, EC 1.17.7.1). Catalysed by (E)-4-hydroxy-3-methylbut-2-enyl-diphosphate synthase: PBANKA_0507000 (55148374). Alternatively: 1-Hydroxy-2-methyl-2-butenyl 4-diphosphate + H2O + Oxidized flavodoxin <=> 2-C-Methyl-D-erythritol 2,4-cyclodiphosphate + Reduced flavodoxin (R10859, EC 1.17.7.3). Catalysed by (E)-4-hydroxy-3-methylbut-2-enyl-diphosphate synthase: PBANKA_0507000.
7. 1-Hydroxy-2-methyl-2-butenyl 4-diphosphate <=> Isopentenyl diphosphate. 1-Hydroxy-2-methyl-2-butenyl 4-diphosphate + 2 Reduced ferredoxin + 2 H+ <=> Isopentenyl diphosphate + 2 Oxidized ferredoxin + H2O (R05884, EC 1.17.7.4). Catalysed by 4-hydroxy-3-methylbut-2-en-1-yl diphosphate reductase: PBANKA_0208700 (55147842).
8. Isopentenyl diphosphate <=> Dimethylallyl diphosphate. Reaction R01123. No gene is listed for this step.

De novo pyrimidine biosynthesis, glutamine (+ PRPP) => UMP (module M00051, partly present):
1. L-Glutamine <=> Carbamoyl phosphate. 2 ATP + L-Glutamine + HCO3- + H2O <=> 2 ADP + Orthophosphate + L-Glutamate + Carbamoyl phosphate (R00575, EC 6.3.5.5). Catalysed by carbamoyl-phosphate synthase: PBANKA_1406700 (55152097).
2. Carbamoyl phosphate <=> N-Carbamoyl-L-aspartate. Carbamoyl phosphate + L-Aspartate <=> Orthophosphate + N-Carbamoyl-L-aspartate (R01397, EC 2.1.3.2). Catalysed by aspartate carbamoyltransferase catalytic subunit: PBANKA_1357700 (55151933).
3. N-Carbamoyl-L-aspartate <=> (S)-Dihydroorotate. (S)-Dihydroorotate + H2O <=> N-Carbamoyl-L-aspartate (R01993, EC 3.5.2.3). Catalysed by dihydroorotase: PBANKA_1336100 (55151707).
4. (S)-Dihydroorotate <=> Orotate. (S)-Dihydroorotate + Quinone <=> Orotate + Hydroquinone (R01868, EC 1.3.5.2). Catalysed by dihydroorotate dehydrogenase: PBANKA_0102100 (55147640).
5. Orotate + 5-Phospho-alpha-D-ribose 1-diphosphate <=> Orotidine 5'-phosphate. Orotidine 5'-phosphate + Diphosphate <=> Orotate + 5-Phospho-alpha-D-ribose 1-diphosphate (R01870, EC 2.4.2.10). Catalysed by orotate phosphoribosyltransferase: PBANKA_1112400 (55150486).
6. Orotidine 5'-phosphate <=> UMP. Orotidine 5'-phosphate <=> UMP + CO2 (R00965, EC 4.1.1.23). Catalysed by orotidine-5'-phosphate decarboxylase: PBANKA_0507400 (55148378).

Heme biosynthesis, plants and bacteria, glutamate => heme (module M00121, partly present):
1. L-Glutamate <=> L-Glutamyl-tRNA(Glu). tRNA(Glu) + L-Glutamate + ATP <=> L-Glutamyl-tRNA(Glu) + Diphosphate + AMP (R05578, EC 6.1.1.17). Catalysed by glutamyl-tRNA synthetase: PBANKA_1133500 (55150702), PBANKA_1362000 (55151976).
2. L-Glutamyl-tRNA(Glu) <=> (S)-4-Amino-5-oxopentanoate. Reaction R04109. No gene is listed for this step.
3. (S)-4-Amino-5-oxopentanoate <=> 5-Aminolevulinate. Reaction R02272. No gene is listed for this step.
4. 5-Aminolevulinate <=> Porphobilinogen. Reaction R00036. No gene is listed for this step.
5. Porphobilinogen <=> Hydroxymethylbilane. 4 Porphobilinogen + H2O <=> Hydroxymethylbilane + 4 Ammonia (R00084, EC 2.5.1.61). Catalysed by hydroxymethylbilane synthase: PBANKA_0608000 (55148651).
6. Hydroxymethylbilane <=> Uroporphyrinogen III. Reaction R03165. No gene is listed for this step.
7. Uroporphyrinogen III <=> Coproporphyrinogen III. Uroporphyrinogen III <=> Coproporphyrinogen III + 4 CO2 (R03197, EC 4.1.1.37). Catalysed by uroporphyrinogen decarboxylase: PBANKA_0105900 (55147677).
8. Coproporphyrinogen III <=> Protoporphyrinogen IX. Coproporphyrinogen III + Oxygen <=> Protoporphyrinogen IX + 2 CO2 + 2 H2O (R03220, EC 1.3.3.3). Catalysed by coproporphyrinogen III oxidase: PBANKA_0906600 (55149519).
9. Protoporphyrinogen IX <=> Protoporphyrin. Protoporphyrinogen IX + 3 Oxygen <=> Protoporphyrin + 3 Hydrogen peroxide (R03222, EC 1.3.3.4). Catalysed by protoporphyrinogen/coproporphyrinogen III oxidase: PBANKA_0512200 (55148426).
10. Protoporphyrin <=> Heme. Protoporphyrin + Fe2+ <=> Heme + 2 H+ (R00310, EC 4.98.1.1). Catalysed by protoporphyrin/coproporphyrin ferrochelatase: PBANKA_1140700 (55150773).

Coenzyme A biosynthesis, pantothenate => CoA (module M00120, partly present):
1. Pantothenate <=> D-4'-Phosphopantothenate. ATP + Pantothenate <=> ADP + D-4'-Phosphopantothenate (R03018, EC 2.7.1.33). Catalysed by type II pantothenate kinase: PBANKA_1022600 (55150156).
2. D-4'-Phosphopantothenate <=> (R)-4'-Phosphopantothenoyl-L-cysteine. ATP + D-4'-Phosphopantothenate + L-Cysteine <=> AMP + Diphosphate + (R)-4'-Phosphopantothenoyl-L-cysteine (R04230, EC 6.3.2.51). Catalysed by phosphopantothenate---cysteine ligase (ATP): PBANKA_0613600 (55148709).
3. (R)-4'-Phosphopantothenoyl-L-cysteine <=> Pantetheine 4'-phosphate. (R)-4'-Phosphopantothenoyl-L-cysteine <=> Pantetheine 4'-phosphate + CO2 (R03269, EC 4.1.1.36). Catalysed by phosphopantothenoylcysteine decarboxylase: PBANKA_0714700 (55148978).
4. Pantetheine 4'-phosphate <=> Dephospho-CoA. Reaction R03035. No gene is listed for this step.
5. Dephospho-CoA <=> CoA. ATP + Dephospho-CoA <=> ADP + CoA (R00130, EC 2.7.1.24). Catalysed by dephospho-CoA kinase: PBANKA_1307600 (55151417).

Methionine degradation (module M00035, partly present):
1. L-Methionine <=> S-Adenosyl-L-methionine. Orthophosphate + Diphosphate + S-Adenosyl-L-methionine <=> ATP + L-Methionine + H2O (R00177, EC 2.5.1.6). Catalysed by S-adenosylmethionine synthetase: PBANKA_0823100 (55149303).
2. S-Adenosyl-L-methionine <=> S-Adenosyl-L-homocysteine. S-Adenosyl-L-methionine + DNA cytosine <=> S-Adenosyl-L-homocysteine + 5-Methylcytosine in DNA (R04858, EC 2.1.1.37). Catalysed by DNA (cytosine-5)-methyltransferase 1: PBANKA_0211400 (55147869).
3. S-Adenosyl-L-homocysteine <=> L-Homocysteine. S-Adenosyl-L-homocysteine + H2O <=> Adenosine + L-Homocysteine (R00192, EC 3.13.2.1). Catalysed by adenosylhomocysteinase: PBANKA_1235600 (55151207).
4. L-Serine + L-Homocysteine <=> L-Cystathionine. Reaction R01290. No gene is listed for this step.

C4-dicarboxylic acid cycle, phosphoenolpyruvate carboxykinase type (module M00170, partly present):
1. Phosphoenolpyruvate <=> Oxaloacetate. Orthophosphate + Oxaloacetate <=> H2O + Phosphoenolpyruvate + CO2 (R00345, EC 4.1.1.31). Catalysed by phosphoenolpyruvate carboxylase: PBANKA_1017900 (55150099).
2. Oxaloacetate <=> L-Aspartate. L-Aspartate + 2-Oxoglutarate <=> Oxaloacetate + L-Glutamate (R00355, EC 2.6.1.1). Catalysed by aspartate aminotransferase, mitochondrial: PBANKA_0302300 (55147946).
3. L-Aspartate <=> Oxaloacetate. Reaction R00355 (PBANKA_0302300), as in step 2 of module M00170.
4. Oxaloacetate <=> Phosphoenolpyruvate. ATP + Oxaloacetate <=> ADP + Phosphoenolpyruvate + CO2 (R00341, EC 4.1.1.49). Catalysed by phosphoenolpyruvate carboxykinase (ATP): PBANKA_1355900 (55151915).

Glycine cleavage system (module M00621, partly present):
1. Glycine + Lipoylprotein <=> [Protein]-S8-aminomethyldihydrolipoyllysine + CO2. Reaction R03425. No gene is listed for this step.
2. [Protein]-S8-aminomethyldihydrolipoyllysine + Tetrahydrofolate <=> Dihydrolipoylprotein + 5,10-Methylenetetrahydrofolate + Ammonia (R04125, EC 2.1.2.10). Catalysed by glycine cleavage system T protein (aminomethyltransferase): PBANKA_1141300 (55150779).
3. Dihydrolipoylprotein <=> Lipoylprotein. Dihydrolipoylprotein + NAD+ <=> Lipoylprotein + NADH + H+ (R03815, EC 1.8.1.4). Catalysed by dihydrolipoyl dehydrogenase: PBANKA_0714900, PBANKA_1446900.
4. From the substrate of step 2: Glycine + Tetrahydrofolate <=> Ammonia + 5,10-Methylenetetrahydrofolate. Glycine + Tetrahydrofolate + NAD+ <=> 5,10-Methylenetetrahydrofolate + Ammonia + CO2 + NADH + H+ (R01221, EC 1.4.1.27). Catalysed by dihydrolipoyl dehydrogenase: PBANKA_0714900, PBANKA_1446900; glycine cleavage system T protein (aminomethyltransferase): PBANKA_1141300; glycine cleavage system H protein: PBANKA_0915500 (55149609).

Lipoic acid biosynthesis, plants and bacteria, octanoyl-ACP => dihydrolipoyl-E2/H (module M00881, partly present):
1. Octanoyl-[acp] <=> [Lipoyl-carrier protein E2]-N6-octanoyl-L-lysine. Octanoyl-[acp] + Lipoyl-carrier protein E2 <=> [Lipoyl-carrier protein E2]-N6-octanoyl-L-lysine + Acyl-carrier protein (R12427, EC 2.3.1.181). Catalysed by lipoyl-AMP:Nepsilon-lysine lipoyltransferase / lipoyl(octanoyl) transferase: PBANKA_0824500 (55149317).
2. [Lipoyl-carrier protein E2]-N6-octanoyl-L-lysine <=> Enzyme N6-(dihydrolipoyl)lysine. [Lipoyl-carrier protein E2]-N6-octanoyl-L-lysine + [Fe-S] cluster scaffold protein carrying a [4Fe-4S]2+ cluster + 2 S-Adenosyl-L-methionine + 2 Reduced [2Fe-2S] ferredoxin + 8 H+ <=> Enzyme N6-(dihydrolipoyl)lysine + [Fe-S] cluster scaffold protein + 2 Hydrogen sulfide + 4 Fe2+ + 2 L-Methionine + 2 5'-Deoxyadenosine + 2 Oxidized [2Fe-2S] ferredoxin (R12423, EC 2.8.1.8). Catalysed by lipoyl synthase: PBANKA_1357500 (55151931).
3. From the substrate of step 1: Octanoyl-[acp] <=> [Glycine cleavage system H]-N6-octanoyl-L-lysine. Reaction R12428. No gene is listed for this step.
4. [Glycine cleavage system H]-N6-octanoyl-L-lysine <=> Dihydrolipoylprotein. [Glycine cleavage system H]-N6-octanoyl-L-lysine + [Fe-S] cluster scaffold protein carrying a [4Fe-4S]2+ cluster + 2 S-Adenosyl-L-methionine + 2 Reduced [2Fe-2S] ferredoxin + 8 H+ <=> Dihydrolipoylprotein + [Fe-S] cluster scaffold protein + 2 Hydrogen sulfide + 4 Fe2+ + 2 L-Methionine + 2 5'-Deoxyadenosine + 2 Oxidized [2Fe-2S] ferredoxin (R12424, EC 2.8.1.8). Catalysed by lipoyl synthase: PBANKA_1357500.

UDP-GlcNAc biosynthesis, eukaryotes, Fru-6P => UDP-GlcNAc (module M00892, partly present):
1. D-Fructose 6-phosphate <=> D-Glucosamine 6-phosphate. L-Glutamine + D-Fructose 6-phosphate <=> L-Glutamate + D-Glucosamine 6-phosphate (R00768, EC 2.6.1.16). Catalysed by glutamine---fructose-6-phosphate transaminase (isomerizing): PBANKA_0509300 (55148397).
2. D-Glucosamine 6-phosphate <=> N-Acetyl-D-glucosamine 6-phosphate. Reaction R02058. No gene is listed for this step.
3. N-Acetyl-D-glucosamine 6-phosphate <=> N-Acetyl-alpha-D-glucosamine 1-phosphate (R08193, EC 5.4.2.3). Catalysed by phosphoacetylglucosamine mutase: PBANKA_0918200 (55149638).
4. N-Acetyl-alpha-D-glucosamine 1-phosphate <=> UDP-N-acetyl-alpha-D-glucosamine. UTP + N-Acetyl-alpha-D-glucosamine 1-phosphate <=> Diphosphate + UDP-N-acetyl-alpha-D-glucosamine (R00416, EC 2.7.7.23). Catalysed by UDP-N-acetylglucosamine/UDP-N-acetylgalactosamine diphosphorylase: PBANKA_1356600 (55151922).

Proline metabolism (module M00972, partly present):
1. L-Ornithine <=> L-Glutamate 5-semialdehyde. L-Ornithine + 2-Oxoglutarate <=> L-Glutamate 5-semialdehyde + L-Glutamate (R00667, EC 2.6.1.13). Catalysed by ornithine--oxo-acid transaminase: PBANKA_0107400 (55147693).
2. L-Glutamate 5-semialdehyde <=> (S)-1-Pyrroline-5-carboxylate. L-Glutamate 5-semialdehyde <=> (S)-1-Pyrroline-5-carboxylate + H2O (R03314). Non-enzymatic.
3. (S)-1-Pyrroline-5-carboxylate <=> L-Proline. L-Proline + NAD+ <=> (S)-1-Pyrroline-5-carboxylate + NADH + H+ (R01248, EC 1.5.1.2). Catalysed by pyrroline-5-carboxylate reductase: PBANKA_1134200 (55150709). Alternatively: L-Proline + NADP+ <=> (S)-1-Pyrroline-5-carboxylate + NADPH + H+ (R01251, EC 1.5.1.2). Catalysed by pyrroline-5-carboxylate reductase: PBANKA_1134200.
4. L-Proline <=> (S)-1-Pyrroline-5-carboxylate. Reaction R01253. No gene is listed for this step.

Inositol phosphate metabolism, PI=> PIP2 => Ins(1,4,5)P3 => Ins(1,3,4,5)P4 (module M00130, partly present):
1. 1-Phosphatidyl-D-myo-inositol <=> 1-Phosphatidyl-1D-myo-inositol 4-phosphate. ATP + 1-Phosphatidyl-D-myo-inositol <=> ADP + 1-Phosphatidyl-1D-myo-inositol 4-phosphate (R03361, EC 2.7.1.67). Catalysed by phosphatidylinositol 4-kinase A: PBANKA_0722000 (55149050); phosphatidylinositol 4-kinase B: PBANKA_1109400 (55150456).
2. 1-Phosphatidyl-1D-myo-inositol 4-phosphate <=> 1-Phosphatidyl-D-myo-inositol 4,5-bisphosphate. ATP + 1-Phosphatidyl-1D-myo-inositol 4-phosphate <=> ADP + 1-Phosphatidyl-D-myo-inositol 4,5-bisphosphate (R03469, EC 2.7.1.68). Catalysed by 1-phosphatidylinositol-4-phosphate 5-kinase: PBANKA_0203100 (55147785).
3. 1-Phosphatidyl-D-myo-inositol 4,5-bisphosphate <=> D-myo-Inositol 1,4,5-trisphosphate. Reaction R03435. No gene is listed for this step.
4. D-myo-Inositol 1,4,5-trisphosphate <=> 1D-myo-Inositol 1,3,4,5-tetrakisphosphate. Reaction R03433. No gene is listed for this step.

Glutathione biosynthesis, glutamate => glutathione (module M00118, partly present):
1. L-Glutamate <=> gamma-L-Glutamyl-L-cysteine. ATP + L-Glutamate + L-Cysteine <=> ADP + Orthophosphate + gamma-L-Glutamyl-L-cysteine (R00894, EC 6.3.2.2). Catalysed by glutamate---cysteine ligase catalytic subunit: PBANKA_0819800 (55149270).
2. gamma-L-Glutamyl-L-cysteine <=> Glutathione. ATP + gamma-L-Glutamyl-L-cysteine + Glycine <=> ADP + Orthophosphate + Glutathione (R00497, EC 6.3.2.3). Catalysed by glutathione synthase: PBANKA_1111800 (55150480).

Phosphatidylcholine (PC) biosynthesis, choline => PC (module M00090, partly present):
1. Choline <=> Choline phosphate. ATP + Choline <=> ADP + Choline phosphate (R01021, EC 2.7.1.32). Catalysed by choline kinase: PBANKA_1040100 (55150337).
2. Choline phosphate <=> CDP-choline. CTP + Choline phosphate <=> Diphosphate + CDP-choline (R01890, EC 2.7.7.15). Catalysed by choline-phosphate cytidylyltransferase: PBANKA_1415100 (55152182).
3. CDP-choline <=> Phosphatidylcholine. Reaction R01321. No gene is listed for this step.

Phosphatidylethanolamine (PE) biosynthesis, PA => PS => PE (module M00093, partly present):
1. Phosphatidate <=> CDP-diacylglycerol. CTP + Phosphatidate <=> Diphosphate + CDP-diacylglycerol (R01799, EC 2.7.7.41). Catalysed by phosphatidate cytidylyltransferase: PBANKA_1032600 (55150261).
2. CDP-diacylglycerol <=> Phosphatidylserine. Reaction R01800. No gene is listed for this step.
3. Phosphatidylserine <=> Phosphatidylethanolamine. Phosphatidylserine <=> Phosphatidylethanolamine + CO2 (R02055, EC 4.1.1.65). Catalysed by phosphatidylserine decarboxylase: PBANKA_0828700 (55149359).

Further reactions:
  3-Oxohexanoyl-CoA <=> Butanoyl-CoA + Acetyl-CoA. Acetyl-CoA + Butanoyl-CoA <=> CoA + 3-Oxohexanoyl-CoA (R01177, EC 2.3.1.9). Catalysed by acetyl-CoA C-acetyltransferase: PBANKA_1314600 (55151487).
  Acetoacetyl-CoA <=> Acetyl-CoA. 2 Acetyl-CoA <=> CoA + Acetoacetyl-CoA (R00238, EC 2.3.1.9). Catalysed by acetyl-CoA C-acetyltransferase: PBANKA_1314600.
  Dolichyl phosphate <=> N-Acetyl-D-glucosaminyldiphosphodolichol. UDP-N-acetyl-alpha-D-glucosamine + Dolichyl phosphate <=> UMP + N-Acetyl-D-glucosaminyldiphosphodolichol (R05969, EC 2.7.8.15). Catalysed by UDP-N-acetylglucosamine--dolichyl-phosphate N-acetylglucosaminephosphotransferase: PBANKA_1217300 (55151023).
  N-Acetyl-D-glucosaminyldiphosphodolichol <=> N,N'-Chitobiosyldiphosphodolichol. UDP-N-acetyl-D-glucosamine + N-Acetyl-D-glucosaminyldiphosphodolichol <=> UDP + N,N'-Chitobiosyldiphosphodolichol (R05970, EC 2.4.1.141). Catalysed by beta-1,4-N-acetylglucosaminyltransferase: PBANKA_1224300 (55151093); beta-1,4-N-acetylglucosaminyltransferase: PBANKA_0308400 (55148007).
  2-Oxoglutarate <=> L-Glutamate. L-Glutamate + NADP+ + H2O <=> 2-Oxoglutarate + Ammonia + NADPH + H+ (R00248, EC 1.4.1.4). Catalysed by glutamate dehydrogenase (NADP+): PBANKA_1014000 (55150060), PBANKA_1026200 (55150197).
  D-Erythrose 4-phosphate + Glycerone phosphate <=> Sedoheptulose 1,7-bisphosphate. Sedoheptulose 1,7-bisphosphate <=> Glycerone phosphate + D-Erythrose 4-phosphate (R01829, EC 4.1.2.13). Catalysed by fructose-bisphosphate aldolase, class I: PBANKA_1308600.
  7,8-Dihydroneopterin 3'-triphosphate <=> 7,8-Dihydroneopterin. 7,8-Dihydroneopterin 3'-triphosphate + 3 H2O <=> 7,8-Dihydroneopterin + 3 Orthophosphate (R04620, EC 3.1.3.1). Catalysed by alkaline phosphatase D: PBANKA_0813400 (55149204).
  S-Adenosylmethioninamine <=> 5'-Methylthioadenosine. S-Adenosylmethioninamine + Putrescine <=> 5'-Methylthioadenosine + Spermidine (R01920, EC 2.5.1.16). Catalysed by spermidine synthase: PBANKA_0919300 (55149649).
  1-(5'-Phosphoribosyl)-5-amino-4-(N-succinocarboxamide)-imidazole <=> 1-(5'-Phosphoribosyl)-5-amino-4-imidazolecarboxamide. 1-(5'-Phosphoribosyl)-5-amino-4-(N-succinocarboxamide)-imidazole <=> Fumarate + 1-(5'-Phosphoribosyl)-5-amino-4-imidazolecarboxamide (R04559, EC 4.3.2.2). Catalysed by adenylosuccinate lyase: PBANKA_0304300.
  Glycine <=> L-Serine. 5,10-Methylenetetrahydrofolate + Glycine + H2O <=> Tetrahydrofolate + L-Serine (R00945, EC 2.1.2.1). Catalysed by glycine hydroxymethyltransferase: PBANKA_1450200 (55152542).
  Uridine <=> alpha-D-Ribose 1-phosphate. Uridine + Orthophosphate <=> Uracil + alpha-D-Ribose 1-phosphate (R01876, EC 2.4.2.3). Catalysed by uridine phosphorylase: PBANKA_1113000 (55150492).
  FMN <=> FAD. ATP + FMN <=> Diphosphate + FAD (R00161, EC 2.7.7.2). Catalysed by FAD synthetase: PBANKA_1213400 (55150984).
  1-Phosphatidyl-D-myo-inositol <=> (GlcNAc)1 (Ino-P)1. UDP-N-acetyl-D-glucosamine + 1-Phosphatidyl-D-myo-inositol <=> UDP + G00143 (R05916, EC 2.4.1.198). Catalysed by phosphatidylinositol N-acetylglucosaminyltransferase subunit A: PBANKA_0516200 (55148467); phosphatidylinositol N-acetylglucosaminyltransferase subunit C: PBANKA_0812100 (55149191); phosphatidylinositol N-acetylglucosaminyltransferase subunit Q: PBANKA_1118100.1 (55150543); phosphatidylinositol N-acetylglucosaminyltransferase subunit P: PBANKA_0836100 (55149435).
  (GlcNAc)1 (Ino-P)1 <=> (GlcN)1 (Ino-P)1. G00143 + H2O <=> G00144 + Acetate (R05917, EC 3.5.1.89). Catalysed by N-acetylglucosaminylphosphatidylinositol deacetylase: PBANKA_1123600 (55150601).
  (GlcN)1 (Ino-P)1 <=> (GlcN)1 (Ino(acyl)-P)1. G00144 + Palmitoyl-CoA <=> G00145 + CoA (R05918, EC 2.3.-.-). Catalysed by glucosaminylphosphatidylinositol acyltransferase: PBANKA_1230000 (55151152).
  (GlcN)1 (Ino(acyl)-P)1 <=> (GlcN)1 (Ino(acyl)-P)1 (Man)1. Dolichyl phosphate D-mannose + G00145 <=> Dolichyl phosphate + G00146 (R05919, EC 2.4.1.-). Catalysed by GPI mannosyltransferase 1 subunit M: PBANKA_0609300 (55148665).
  (GlcN)1 (Ino(acyl)-P)1 (Man)1 <=> (GlcN)1 (Ino(acyl)-P)1 (Man)2. G00146 + Dolichyl phosphate D-mannose <=> G13128 + Dolichyl phosphate (R12350, EC 2.4.1.-). Catalysed by GPI mannosyltransferase 2: PBANKA_1460300 (55152645).
  (GlcN)1 (Ino(acyl)-P)1 (Man)2 (EtN)1 (P)1 <=> (GlcN)1 (Ino(acyl)-P)1 (Man)3 (EtN)1 (P)1. Dolichyl phosphate D-mannose + G00148 <=> Dolichyl phosphate + G00149 (R05922, EC 2.4.1.-). Catalysed by GPI mannosyltransferase 3: PBANKA_1354700 (55151903).
  2-Methoxy-6-all-trans-polyprenyl-1,4-benzoquinol <=> 5-Methoxy-2-methyl-3-(all-trans-polyprenyl)benzene-1,4-diol. S-Adenosyl-L-methionine + 2-Methoxy-6-all-trans-polyprenyl-1,4-benzoquinol <=> S-Adenosyl-L-homocysteine + 5-Methoxy-2-methyl-3-(all-trans-polyprenyl)benzene-1,4-diol (R09737, EC 2.1.1.201). Catalysed by 2-methoxy-6-polyprenyl-1,4-benzoquinol methylase: PBANKA_0302700 (55147950).
  Coproporphyrinogen III <=> Coproporphyrin III. Coproporphyrinogen III + 3 Oxygen <=> Coproporphyrin III + 3 Hydrogen peroxide (R04178, EC 1.3.3.15). Catalysed by protoporphyrinogen/coproporphyrinogen III oxidase: PBANKA_0512200.
  Coproporphyrin III <=> Fe-coproporphyrin III. Fe-coproporphyrin III + 2 H+ <=> Coproporphyrin III + Fe2+ (R11329, EC 4.99.1.9). Catalysed by protoporphyrin/coproporphyrin ferrochelatase: PBANKA_1140700.
  Deamino-NAD+ <=> NAD+. ATP + Deamino-NAD+ + L-Glutamine + H2O <=> AMP + Diphosphate + NAD+ + L-Glutamate (R00257, EC 6.3.5.1). Catalysed by NAD+ synthase (glutamine-hydrolysing): PBANKA_0827500 (55149347).
  3-Methoxy-4-hydroxy-5-polyprenylbenzoate <=> 2-Polyprenyl-6-methoxyphenol. 3-Methoxy-4-hydroxy-5-polyprenylbenzoate <=> 2-Polyprenyl-6-methoxyphenol + CO2 (R08772, EC 4.1.1.130). Catalysed by 4-hydroxy-3-methoxy-5-polyprenylbenzoate decarboxylase: PBANKA_0935400 (55149809).
  4-Methyl-2-oxopentanoate + Thiamin diphosphate <=> 3-Methyl-1-hydroxybutyl-ThPP + CO2 (R07601, EC 1.2.4.4). Catalysed by 2-oxoisovalerate dehydrogenase E1 component subunit alpha: PBANKA_1411100 (55152143); 2-oxoisovalerate dehydrogenase E1 component subunit beta: PBANKA_1104200 (55150404).
  3-Methyl-1-hydroxybutyl-ThPP + Enzyme N6-(lipoyl)lysine <=> [Dihydrolipoyllysine-residue (2-methylpropanoyl)transferase] S-(3-methylbutanoyl)dihydrolipoyllysine + Thiamin diphosphate (R07602, EC 1.2.4.4). Catalysed by 2-oxoisovalerate dehydrogenase E1 component subunit alpha: PBANKA_1411100; 2-oxoisovalerate dehydrogenase E1 component subunit beta: PBANKA_1104200.
  [Dihydrolipoyllysine-residue (2-methylpropanoyl)transferase] S-(3-methylbutanoyl)dihydrolipoyllysine <=> 3-Methylbutanoyl-CoA + Enzyme N6-(dihydrolipoyl)lysine. 3-Methylbutanoyl-CoA + Enzyme N6-(dihydrolipoyl)lysine <=> CoA + [Dihydrolipoyllysine-residue (2-methylpropanoyl)transferase] S-(3-methylbutanoyl)dihydrolipoyllysine (R04097, EC 2.3.1.168). Catalysed by 2-oxoisovalerate dehydrogenase E2 component (dihydrolipoyl transacylase): PBANKA_0402300 (55148134).
  Glycine <=> 5-Aminolevulinate. Succinyl-CoA + Glycine <=> 5-Aminolevulinate + CoA + CO2 (R00830, EC 2.3.1.37). Catalysed by 5-aminolevulinate synthase: PBANKA_1459200 (55152634).
  5-O-(1-Carboxyvinyl)-3-phosphoshikimate <=> Chorismate. 5-O-(1-Carboxyvinyl)-3-phosphoshikimate <=> Chorismate + Orthophosphate (R01714, EC 4.2.3.5). Catalysed by chorismate synthase: PBANKA_1121900 (55150584).
  Acetate <=> Acetyl-CoA. ATP + Acetate + CoA <=> AMP + Diphosphate + Acetyl-CoA (R00235, EC 6.2.1.1). Catalysed by acetyl-CoA synthetase: PBANKA_1126500 (55150631).
  AMP <=> IMP. AMP + H2O <=> IMP + Ammonia (R00181, EC 3.5.4.6). Catalysed by AMP deaminase: PBANKA_1344400 (55151791).
  Adenosine <=> Inosine. Adenosine + H2O <=> Inosine + Ammonia (R01560, EC 3.5.4.4). Catalysed by adenosine deaminase: PBANKA_0513600 (55148440).
  Thiamine <=> Thiamin diphosphate. ATP + Thiamine <=> AMP + Thiamin diphosphate (R00619, EC 2.7.6.2). Catalysed by thiamine pyrophosphokinase: PBANKA_0825200 (55149324).
  Allantoate <=> Urea. Allantoate + H2O <=> (S)-Ureidoglycolate + Urea (R02422, EC 3.5.3.4). Catalysed by allantoicase: PBANKA_1304400 (55151385).
  7,8-Dihydroneopterin 3'-triphosphate <=> 6-Pyruvoyltetrahydropterin. 7,8-Dihydroneopterin 3'-triphosphate <=> 6-Pyruvoyltetrahydropterin + Triphosphate (R04286, EC 4.2.3.12). Catalysed by dihydroneopterin triphosphate aldolase (PTPS-III) / 6-pyruvoyltetrahydropterin synthase: PBANKA_1126700.
  Ammonia <=> L-Glutamine. ATP + L-Glutamate + Ammonia <=> ADP + Orthophosphate + L-Glutamine (R00253, EC 6.3.1.2). Catalysed by glutamine synthetase: PBANKA_0823500 (55149307).
  L-Arginine <=> L-Ornithine + Urea. L-Arginine + H2O <=> L-Ornithine + Urea (R00551, EC 3.5.3.1). Catalysed by arginase: PBANKA_0414800 (55148265).
  L-Tyrosine <=> 3-(4-Hydroxyphenyl)pyruvate. L-Tyrosine + 2-Oxoglutarate <=> 3-(4-Hydroxyphenyl)pyruvate + L-Glutamate (R00734, EC 2.6.1.1). Catalysed by aspartate aminotransferase, mitochondrial: PBANKA_0302300.
  3-Hydroxypropionyl-CoA <=> 3-Hydroxypropanoate. 3-Hydroxypropanoate + CoA <=> 3-Hydroxypropionyl-CoA + H2O (R03158, EC 3.1.2.4). Catalysed by 3-hydroxyisobutyryl-CoA hydrolase: PBANKA_1454400 (55152585).
  3-Dehydrosphinganine <=> Sphinganine. Sphinganine + NADP+ <=> 3-Dehydrosphinganine + NADPH + H+ (R02978, EC 1.1.1.102). Catalysed by 3-dehydrosphinganine reductase: PBANKA_1007100 (55149990).
  N-Acetyl-alpha-D-galactosamine 1-phosphate <=> UDP-N-acetyl-D-galactosamine. UTP + N-Acetyl-alpha-D-galactosamine 1-phosphate <=> Diphosphate + UDP-N-acetyl-D-galactosamine (R10183, EC 2.7.7.83). Catalysed by UDP-N-acetylglucosamine/UDP-N-acetylgalactosamine diphosphorylase: PBANKA_1356600.
  Testosterone <=> Dihydrotestosterone. Dihydrotestosterone + NADP+ <=> Testosterone + NADPH + H+ (R02497, EC 1.3.1.22). Catalysed by 3-oxo-5-alpha-steroid 4-dehydrogenase 3 / polyprenol reductase: PBANKA_1319600 (55151537).
  Geranyl diphosphate <=> Dimethylallyl diphosphate + Isopentenyl diphosphate. Dimethylallyl diphosphate + Isopentenyl diphosphate <=> Diphosphate + Geranyl diphosphate (R01658, EC 2.5.1.1). Catalysed by farnesyl diphosphate synthase: PBANKA_0919800 (55149654).
  trans,trans-Farnesyl diphosphate <=> Geranyl diphosphate + Isopentenyl diphosphate. Geranyl diphosphate + Isopentenyl diphosphate <=> Diphosphate + trans,trans-Farnesyl diphosphate (R02003, EC 2.5.1.10). Catalysed by farnesyl diphosphate synthase: PBANKA_0919800.
  Phenylpyruvate <=> L-Phenylalanine. L-Phenylalanine + 2-Oxoglutarate <=> Phenylpyruvate + L-Glutamate (R00694, EC 2.6.1.1). Catalysed by aspartate aminotransferase, mitochondrial: PBANKA_0302300.
  D-Glucuronate 1-phosphate <=> UDP-glucuronate. UTP + D-Glucuronate 1-phosphate <=> Diphosphate + UDP-glucuronate (R01381, EC 2.7.7.64). Catalysed by UDP-sugar pyrophosphorylase: PBANKA_1232300.
  D-Glucose 1-phosphate <=> D-Glucose 6-phosphate (R08639, EC 5.4.2.2). Catalysed by phosphoglucomutase: PBANKA_1210900.
  beta-L-Arabinose 1-phosphate <=> UDP-L-arabinose. UTP + beta-L-Arabinose 1-phosphate <=> Diphosphate + UDP-L-arabinose (R03077, EC 2.7.7.64). Catalysed by UDP-sugar pyrophosphorylase: PBANKA_1232300.
  Hexadecanoic acid <=> Palmitoyl-CoA. ATP + Hexadecanoic acid + CoA <=> AMP + Palmitoyl-CoA + Diphosphate (R01280, EC 6.2.1.3). Catalysed by long-chain-fatty-acid---CoA ligase: PBANKA_0311800 (55148040), PBANKA_1239900 (55151248), PBANKA_1453300 (55152574).
  Ubiquinone + Succinate <=> Ubiquinol + Fumarate (R13223, EC 1.3.5.1). Catalysed by succinate dehydrogenase (ubiquinone) flavoprotein subunit: PBANKA_0518200; succinate dehydrogenase (ubiquinone) iron-sulfur subunit: PBANKA_1428800.
  D-Ribose 5-phosphate <=> 5-Phospho-alpha-D-ribose 1-diphosphate. ATP + D-Ribose 5-phosphate <=> AMP + 5-Phospho-alpha-D-ribose 1-diphosphate (R01049, EC 2.7.6.1). Catalysed by ribose-phosphate pyrophosphokinase: PBANKA_1340300 (55151749), PBANKA_1343000 (55151776).
  (Glc)3 (GlcNAc)2 (Man)9 (PP-Dol)1 + Protein asparagine <=> Dolichyl diphosphate + (Glc)3 (GlcNAc)2 (Man)9 (Asn)1. Protein asparagine + G00008 <=> Dolichyl diphosphate + G00009 (R05976, EC 2.4.99.18). Catalysed by dolichyl-diphosphooligosaccharide---protein glycosyltransferase: PBANKA_0931400 (55149769); dolichyl-diphosphooligosaccharide---protein glycosyltransferase subunit DAD1/OST2: PBANKA_0210900 (55147864); dolichyl-diphosphooligosaccharide---protein glycosyltransferase subunit DDOST/WBP1: PBANKA_0820500 (55149277).
  D-Ribose 5-phosphate + D-Glyceraldehyde 3-phosphate + L-Glutamine <=> Pyridoxal phosphate. D-Ribose 5-phosphate + D-Glyceraldehyde 3-phosphate + L-Glutamine <=> Pyridoxal phosphate + L-Glutamate + 3 H2O + Orthophosphate (R10089, EC 4.3.3.6). Catalysed by pyridoxal 5'-phosphate synthase pdxS subunit: PBANKA_1120200 (55150566); pyridoxal 5'-phosphate synthase pdxT subunit: PBANKA_0931800 (55149773).
  2-Oxoadipate <=> Glutaryl-CoA. 2-Oxoadipate + CoA + NAD+ <=> Glutaryl-CoA + CO2 + NADH + H+ (R01933, EC 1.2.1.-). Catalysed by dihydrolipoyl dehydrogenase: PBANKA_0714900, PBANKA_1446900; 2-oxoglutarate dehydrogenase E2 component (dihydrolipoamide succinyltransferase): PBANKA_1419100.
  Malonyl-[acyl-carrier protein] + Hexadecanoyl-[acp] <=> 3-Oxostearoyl-[acp]. Hexadecanoyl-[acp] + Malonyl-[acyl-carrier protein] <=> 3-Oxostearoyl-[acp] + Acyl-carrier protein + CO2 (R07762, EC 2.3.1.179). Catalysed by 3-oxoacyl-[acyl-carrier-protein] synthase II: PBANKA_1125100.
  3-Oxostearoyl-[acp] <=> (3R)-3-Hydroxyoctadecanoyl-[acyl-carrier protein]. 3-Oxostearoyl-[acp] + NADPH + H+ <=> (3R)-3-Hydroxyoctadecanoyl-[acyl-carrier protein] + NADP+ (R07763, EC 1.1.1.100). Catalysed by 3-oxoacyl-[acyl-carrier protein] reductase: PBANKA_0823800.
  (3R)-3-Hydroxyoctadecanoyl-[acyl-carrier protein] <=> (2E)-Octadecenoyl-[acp]. (3R)-3-Hydroxyoctadecanoyl-[acyl-carrier protein] <=> (2E)-Octadecenoyl-[acp] + H2O (R07764, EC 2.3.1.-, 4.2.1.-). Catalysed by 3-hydroxyacyl-[acyl-carrier-protein] dehydratase: PBANKA_1338200.
  (2E)-Octadecenoyl-[acp] <=> Octadecanoyl-[acyl-carrier protein]. (2E)-Octadecenoyl-[acp] + NADH + H+ <=> Octadecanoyl-[acyl-carrier protein] + NAD+ (R07765, EC 1.3.1.9). Catalysed by enoyl-[acyl-carrier protein] reductase I: PBANKA_1229800.
  Octanoic acid <=> [Lipoyl-carrier protein E2]-N6-octanoyl-L-lysine. ATP + Octanoic acid + Lipoyl-carrier protein E2 <=> [Lipoyl-carrier protein E2]-N6-octanoyl-L-lysine + AMP + Diphosphate (R12429, EC 6.3.1.20). Catalysed by lipoate---protein ligase: PBANKA_1413100 (55152162).
  Palmitoyl-CoA + Retinol <=> CoA + Retinyl palmitate (R02367, EC 2.3.1.76). Catalysed by diacylglycerol O-acyltransferase 1: PBANKA_1216200.
  Links Retinol and Retinyl ester. Acyl-CoA + Retinol <=> CoA + Retinyl ester (R02366, EC 2.3.1.76). Catalysed by diacylglycerol O-acyltransferase 1: PBANKA_1216200.
  11-cis-Retinol <=> 11-cis-Retinyl palmitate. Palmitoyl-CoA + 11-cis-Retinol <=> CoA + 11-cis-Retinyl palmitate (R08381, EC 2.3.1.76). Catalysed by diacylglycerol O-acyltransferase 1: PBANKA_1216200.
  CoA <=> Acyl-carrier protein. CoA + Apo-[acyl-carrier protein] <=> Adenosine 3',5'-bisphosphate + Acyl-carrier protein (R01625, EC 2.7.8.7). Catalysed by holo-[acyl-carrier protein] synthase: PBANKA_0521600 (55148524).
  Malonyl-CoA <=> Very-long-chain 3-oxoacyl-CoA. Very-long-chain acyl-CoA + Malonyl-CoA <=> Very-long-chain 3-oxoacyl-CoA + CO2 + CoA (R10825, EC 2.3.1.199). Catalysed by elongation of very long chain fatty acids protein 4: PBANKA_0104700 (55147665).
  Carnosine <=> beta-Alanyl-N(pi)-methyl-L-histidine. S-Adenosyl-L-methionine + Carnosine <=> S-Adenosyl-L-homocysteine + beta-Alanyl-N(pi)-methyl-L-histidine (R02144, EC 2.1.1.22). Catalysed by carnosine N-methyltransferase: PBANKA_0407500 (55148188).
  Propanoyl-CoA <=> Enzyme N6-(S-propyldihydrolipoyl)lysine. Propanoyl-CoA + Enzyme N6-(dihydrolipoyl)lysine <=> CoA + Enzyme N6-(S-propyldihydrolipoyl)lysine (R10998, EC 2.3.1.168). Catalysed by 2-oxoisovalerate dehydrogenase E2 component (dihydrolipoyl transacylase): PBANKA_0402300.
  L-Glutamate <=> L-Glutamine. L-Glutamine + H2O <=> L-Glutamate + Ammonia (R00256, EC 6.3.5.5). Catalysed by carbamoyl-phosphate synthase: PBANKA_1406700.
  2-Oxoglutarate <=> L-Glutamate. 2 L-Glutamate + NAD+ <=> L-Glutamine + 2-Oxoglutarate + NADH + H+ (R00093, EC 1.4.1.14). Catalysed by glutamate synthase (NADH): PBANKA_1009500 (55150016).
  2-Oxoglutarate <=> L-Glutamate. L-Glutamate + NAD+ + H2O <=> 2-Oxoglutarate + Ammonia + NADH + H+ (R00243, EC 1.4.1.2). Catalysed by glutamate dehydrogenase: PBANKA_1228200 (55151134).
  (4R)-4-Hydroxy-2-oxoglutarate <=> L-erythro-4-Hydroxyglutamate. L-erythro-4-Hydroxyglutamate + 2-Oxoglutarate <=> (4R)-4-Hydroxy-2-oxoglutarate + L-Glutamate (R05052, EC 2.6.1.1). Catalysed by aspartate aminotransferase, mitochondrial: PBANKA_0302300.
  Pyridoxine <=> Pyridoxine phosphate. ATP + Pyridoxine <=> ADP + Pyridoxine phosphate (R01909, EC 2.7.1.35). Catalysed by pyridoxine kinase: PBANKA_1230800 (55151159).
  Acetate <=> Acetyl adenylate. ATP + Acetate <=> Diphosphate + Acetyl adenylate (R00316, EC 6.2.1.1). Catalysed by acetyl-CoA synthetase: PBANKA_1126500.
  Acetyl adenylate <=> Acetyl-CoA. Acetyl adenylate + CoA <=> AMP + Acetyl-CoA (R00236, EC 6.2.1.1). Catalysed by acetyl-CoA synthetase: PBANKA_1126500.
  Acetyl phosphate <=> Acetate. Acetyl phosphate + H2O <=> Acetate + Orthophosphate (R00317, EC 3.6.1.7). Catalysed by acylphosphatase: PBANKA_0936100 (55149816).
  Pyruvate <=> Acetyl-CoA. Pyruvate + CoA + NAD+ <=> Acetyl-CoA + CO2 + NADH + H+ (R00209, EC 1.2.1.104). Catalysed by pyruvate dehydrogenase E1 component subunit alpha: PBANKA_0923800 (55149693); pyruvate dehydrogenase E1 component subunit beta: PBANKA_1310100 (55151443); dihydrolipoyl dehydrogenase: PBANKA_0714900, PBANKA_1446900; pyruvate dehydrogenase E2 component (dihydrolipoyllysine-residue acetyltransferase): PBANKA_0505000 (55148354).
  L-Cysteate <=> 3-Sulfopyruvate. L-Cysteate + 2-Oxoglutarate <=> 3-Sulfopyruvate + L-Glutamate (R02433, EC 2.6.1.1). Catalysed by aspartate aminotransferase, mitochondrial: PBANKA_0302300.
  Pyruvate <=> Mercaptopyruvate. Mercaptopyruvate + Thioredoxin <=> Hydrogen sulfide + Pyruvate + Thioredoxin disulfide (R03105, EC 2.8.1.2). Catalysed by thiosulfate/3-mercaptopyruvate sulfurtransferase: PBANKA_0605000 (55148621).
  Mercaptopyruvate <=> L-Cysteine. L-Cysteine + 2-Oxoglutarate <=> Mercaptopyruvate + L-Glutamate (R00895, EC 2.6.1.3). Catalysed by cysteine transaminase: PBANKA_0401300 (55148124), PBANKA_0718700 (55149018).
  3-Sulfinylpyruvate <=> 3-Sulfino-L-alanine. 3-Sulfino-L-alanine + 2-Oxoglutarate <=> 3-Sulfinylpyruvate + L-Glutamate (R02619, EC 2.6.1.1). Catalysed by aspartate aminotransferase, mitochondrial: PBANKA_0302300.
  L-Cysteine + [Enzyme]-cysteine <=> [Enzyme]-S-sulfanylcysteine. [Enzyme]-cysteine + L-Cysteine <=> [Enzyme]-S-sulfanylcysteine + L-Alanine (R07460, EC 2.8.1.7). Catalysed by cysteine desulfurase: PBANKA_0211300 (55147868).
  Mercaptopyruvate <=> L-Cysteine. L-Cysteine + 2-Oxoglutarate <=> Mercaptopyruvate + Glutamate (R00896, EC 2.6.1.1). Catalysed by aspartate aminotransferase, mitochondrial: PBANKA_0302300.
  Phosphoenolpyruvate <=> Pyruvate. Nucleoside triphosphate + Pyruvate <=> NDP + Phosphoenolpyruvate (R02320, EC 2.7.1.40). Catalysed by pyruvate kinase: PBANKA_0520000, PBANKA_1125600.
